One subsystem of BC (cumbof/muODE), a genome-scale metabolic model of an organism or community that the file does not name: 4 reactions and 5 genes.

1. L-methionine methanethiol-lyase (deaminating;2-oxobutanoate-forming), EC 4.4.1.11
   H2O + L-Methionine => NH3 + MTTL + 2-Oxobutyrate  (cytosol)
   Genes: CP022412_2_1285 or CP022412_2_3471

2. Selenomethionine methanethiol-lyase (deaminating), EC 4.4.1.1, 4.4.1.28
   H2O + Selenomethionine <=> NH3 + 2-Oxobutyrate + Methaneselenol  (cytosol)
   Genes: CP022412_2_1285 or CP022412_2_1404 or CP022412_2_3005 or CP022412_2_3471 or CP022412_2_3586

3. L-methionine methanethiol-lyase, EC 4.4.1.11
   L-Methionine <=> MTTL + 2-Aminobut-2-enoate  (cytosol)
   Genes: CP022412_2_1285 or CP022412_2_3471

4. 2-Aminobut-2-enoate aminohydrolase (spontaneous), EC 4.4.1.1, 4.4.1.28
   H2O + 2-Aminobut-2-enoate => NH3 + 2-Oxobutyrate  (cytosol)
   Genes: CP022412_2_1285 or CP022412_2_1404 or CP022412_2_3005 or CP022412_2_3471 or CP022412_2_3586

Subsystem: dimethyl sulfide biosynthesis from methionine